Alanine and Aspartate Metabolism in Ruminococcus faecis JCM 15917
Subsystem of EMBL GEMs Ruminococcus faecis JCM 15917, a genome-scale metabolic model of Ruminococcus faecis JCM 15917. It holds 5 reactions and 5 genes.
The model file names no subsystems; reactions are grouped by the subsystem or pathway that their identifiers have in BiGG, VMH, KEGG or MetaCyc, so a group may be only a fragment of its pathway.

1. Alanine racemase, EC 5.1.1.1
   L-Alanine ⇌ D-Alanine  (cytosol)
   Genes: alr

2. Aspartate semialdehyde dehydrogenase  irreversible, EC 1.2.1.11
   4-Phospho-L-aspartate + H+ + NADPH → L-Aspartate 4-semialdehyde + NADP+ + Phosphate  (cytosol)
   Genes: asd

3. L-asparaginase, EC 3.5.1.38
   L-Asparagine + H2O → L-Aspartate + Ammonium  (cytosol)
   Genes: WP_054753206.1

4. Asparagine synthetase, EC 6.3.1.1
   L-Aspartate + ATP + Ammonium → AMP + L-Asparagine + H+ + Diphosphate  (cytosol)
   Genes: asnA

5. Aspartate transaminase, EC 2.6.1.1
   2-Oxoglutarate + L-Aspartate ⇌ L-Glutamate + Oxaloacetate  (cytosol)
   Genes: WP_054753453.1